Metabolic pathways - Mangrovibacter phragmitis (part 8 of 10)
KEGG pathway mphg01100
Organism: Mangrovibacter phragmitis (Prokaryotes > Bacteria > Enterobacteria > Mangrovibacter)
Derived from the reference map by orthology, which does not show that the pathway is active here.

Further reactions:
Tetrahydrofolate <=> 5,10-Methenyltetrahydrofolate. 5'-Phosphoribosylglycinamide + 5,10-Methenyltetrahydrofolate + H2O <=> 5'-Phosphoribosyl-N-formylglycinamide + Tetrahydrofolate (R04326, EC 2.1.2.2). Catalysed by phosphoribosylglycinamide formyltransferase 1: purN.
Folate <=> Tetrahydrofolate. Tetrahydrofolate + 2 NADP+ <=> Folate + 2 NADPH + 2 H+ (R00940, EC 1.5.1.3). Catalysed by dihydrofolate reductase: folA.
Dihydrofolate <=> Folate. Dihydrofolate + NADP+ <=> Folate + NADPH + H+ (R02236, EC 1.5.1.3). Catalysed by dihydrofolate reductase: folA.
Thiosulfate <=> Sulfite. Thiosulfate + Cyanide ion <=> Sulfite + Thiocyanate (R01931, EC 2.8.1.1). Catalysed by thiosulfate/3-mercaptopyruvate sulfurtransferase: sseA; thiosulfate sulfurtransferase: glpE (MPHASIOC01_003865).
P1,P4-Bis(5'-adenosyl)tetraphosphate <=> ADP. P1,P4-Bis(5'-adenosyl)tetraphosphate + H2O <=> 2 ADP (R00125, EC 3.6.1.41). Catalysed by bis(5'-nucleosyl)-tetraphosphatase (symmetrical): apaH (MPHASIOC01_004554).
AMP <=> Adenine. AMP + H2O <=> Adenine + D-Ribose 5-phosphate (R00182, EC 3.2.2.4). Catalysed by AMP nucleosidase: MPHASIOC01_002085; pyrimidine/purine-5'-nucleotide nucleosidase: ppnN (MPHASIOC01_003211).
Adenosine <=> Adenine. Adenosine + Orthophosphate <=> Adenine + alpha-D-Ribose 1-phosphate (R01561, EC 2.4.2.1). Catalysed by purine-nucleoside phosphorylase: deoD; purine-nucleoside/S-methyl-5'-thioadenosine phosphorylase / adenosine deaminase: yfiH; purine/pyrimidine-nucleoside phosphorylase: ppnP.
AMP <=> Adenine. AMP + Diphosphate <=> Adenine + 5-Phospho-alpha-D-ribose 1-diphosphate (R00190, EC 2.4.2.7). Catalysed by adenine phosphoribosyltransferase: apt (MPHASIOC01_004121).
ATP <=> AMP. ATP + H2O <=> AMP + Diphosphate (R00087, EC 3.6.1.9). Catalysed by nucleoside triphosphate diphosphatase: mazG.
ATP <=> 3',5'-Cyclic AMP. ATP <=> 3',5'-Cyclic AMP + Diphosphate (R00089, EC 4.6.1.1). Catalysed by adenylate cyclase, class 1: cyaA.
3',5'-Cyclic AMP <=> AMP. 3',5'-Cyclic AMP + H2O <=> AMP (R00191, EC 3.1.4.53). Catalysed by 3',5'-cyclic-AMP phosphodiesterase: MPHASIOC01_000649, cpdA (MPHASIOC01_003508).
dATP <=> dADP. dATP + Pyruvate <=> dADP + Phosphoenolpyruvate (R01138, EC 2.7.1.40). Catalysed by pyruvate kinase: pykF, pyk.
dADP <=> dAMP. ATP + dAMP <=> ADP + dADP (R01547, EC 2.7.4.3). Catalysed by adenylate kinase: adk.
dAMP <=> Deoxyadenosine. dAMP + H2O <=> Deoxyadenosine + Orthophosphate (R02088, EC 3.1.3.5, 3.1.3.89). Catalysed by 5'-nucleotidase: MPHASIOC01_003914; 5'/3'-nucleotidase: surE; 5'-nucleotidase: MPHASIOC01_002554; 5'-deoxynucleotidase: yfbR.
Deoxyadenosine <=> Deoxyinosine. Deoxyadenosine + H2O <=> Deoxyinosine + Ammonia (R02556, EC 3.5.4.4). Catalysed by adenosine deaminase: add.
Deoxyadenosine <=> Adenine. Deoxyadenosine + Orthophosphate <=> Adenine + 2-Deoxy-D-ribose 1-phosphate (R02557, EC 2.4.2.1). Catalysed by purine-nucleoside phosphorylase: deoD.
ATP <=> dATP. ATP + Formate <=> dATP + CO2 + H2O (R11634, EC 1.1.98.6). Catalysed by ribonucleoside-triphosphate reductase (formate): nrdD.
Dimethyl sulfide <=> Dimethyl sulfoxide. Dimethyl sulfide + Menaquinone + H2O <=> Dimethyl sulfoxide + Menaquinol (R09501, EC 1.8.5.3). Catalysed by anaerobic dimethyl sulfoxide reductase subunit A: dmsA (MPHASIOC01_005421); anaerobic dimethyl sulfoxide reductase subunit C: MPHASIOC01_005419.
L-Methionine <=> L-Methionine S-oxide. L-Methionine + Thioredoxin disulfide + H2O <=> L-Methionine S-oxide + Thioredoxin (R02025, EC 1.8.4.14). Catalysed by L-methionine (R)-S-oxide reductase: MPHASIOC01_001511.
Cob(I)yrinate a,c diamide <=> Adenosyl cobyrinate a,c diamide. Cob(I)yrinate a,c diamide + ATP <=> Adenosyl cobyrinate a,c diamide + Triphosphate (R05220, EC 2.5.1.17). Catalysed by cob(I)alamin adenosyltransferase: cobO.
1-(5'-Phosphoribosyl)-5-amino-4-imidazolecarboxamide <=> 5-Amino-4-imidazolecarboxyamide. 1-(5'-Phosphoribosyl)-5-amino-4-imidazolecarboxamide + Diphosphate <=> 5-Amino-4-imidazolecarboxyamide + 5-Phospho-alpha-D-ribose 1-diphosphate (R04378, EC 2.4.2.7). Catalysed by adenine phosphoribosyltransferase: apt.
IMP <=> Inosine. ATP + Inosine <=> ADP + IMP (R01131, EC 2.7.1.73). Catalysed by inosine kinase: MPHASIOC01_004114.
Hypoxanthine <=> Adenine. Adenine + H2O <=> Hypoxanthine + Ammonia (R01244, EC 3.5.4.2). Catalysed by adenine deaminase: MPHASIOC01_000972.
Hypoxanthine <=> Deoxyinosine. Deoxyinosine + Orthophosphate <=> Hypoxanthine + 2-Deoxy-D-ribose 1-phosphate (R02748, EC 2.4.2.1). Catalysed by purine-nucleoside phosphorylase: deoD.
IMP <=> Hypoxanthine. IMP + Diphosphate <=> Hypoxanthine + 5-Phospho-alpha-D-ribose 1-diphosphate (R01132, EC 2.4.2.8). Catalysed by hypoxanthine phosphoribosyltransferase: hpt.
IMP <=> GMP. IMP + Ammonia + NADP+ <=> GMP + NADPH + H+ (R01134, EC 1.7.1.7). Catalysed by GMP reductase: MPHASIOC01_004503.
Dimethylallyl diphosphate <=> tRNA containing 6-isopentenyladenosine. Dimethylallyl diphosphate + tRNA adenine <=> Diphosphate + tRNA containing 6-isopentenyladenosine (R01122, EC 2.5.1.75). Catalysed by tRNA dimethylallyltransferase: miaA (MPHASIOC01_004938).
3-Methyl-2-oxobutanoic acid <=> L-Valine. L-Valine + Pyruvate <=> 3-Methyl-2-oxobutanoic acid + L-Alanine (R01215, EC 2.6.1.66). Catalysed by valine--pyruvate aminotransferase: avtA (MPHASIOC01_000237); alanine-synthesizing transaminase: MPHASIOC01_002613.
2-Oxobutanoate <=> Propanoyl-CoA. 2-Oxobutanoate + CoA <=> Propanoyl-CoA + Formate (R06987, EC 2.3.1.54). Catalysed by formate C-acetyltransferase: pflB.
alpha-D-Glucose <=> D-Fructose (R00878, EC 5.3.1.5). Catalysed by xylose isomerase: xylA (MPHASIOC01_000244).
D-Fructose <=> D-Fructose 6-phosphate. ATP + D-Fructose <=> ADP + D-Fructose 6-phosphate (R00760, EC 2.7.1.4). Catalysed by fructokinase: MPHASIOC01_000189, MPHASIOC01_000303, mak (MPHASIOC01_004196).
D-Fructose 1-phosphate <=> Glycerone phosphate. D-Fructose 1-phosphate <=> Glycerone phosphate + D-Glyceraldehyde (R02568, EC 4.1.2.13). Catalysed by fructose-bisphosphate aldolase, class II: MPHASIOC01_000187, MPHASIOC01_000188, fbaA, MPHASIOC01_004786; fructose-bisphosphate aldolase, class I: fbaB.
D-Fructose 1-phosphate <=> D-Fructose 1,6-bisphosphate. ATP + D-Fructose 1-phosphate <=> ADP + D-Fructose 1,6-bisphosphate (R13203, EC 2.7.1.56). Catalysed by 1-phosphofructokinase: fruK (MPHASIOC01_002466).
D-Mannose <=> D-Mannose 6-phosphate. Protein N(pi)-phospho-L-histidine + D-Mannose <=> Protein histidine + D-Mannose 6-phosphate (R02630, EC 2.7.1.191). Catalysed by mannose PTS system EIIAB component: manX (MPHASIOC01_001493); mannose PTS system EIIC component: MPHASIOC01_001494; mannose PTS system EIID component: MPHASIOC01_001495.
D-Fructose <=> D-Fructose 1-phosphate. Protein N(pi)-phospho-L-histidine + D-Fructose <=> Protein histidine + D-Fructose 1-phosphate (R03232, EC 2.7.1.202). Catalysed by fructose PTS system EIIA component: MPHASIOC01_000184; fructose PTS system EIIB component: MPHASIOC01_000185; fructose PTS system EIIBC or EIIC component: MPHASIOC01_000186, fruA (MPHASIOC01_002465).
alpha-D-Glucose <=> beta-D-Glucose (R01602, EC 5.1.3.3). Catalysed by aldose 1-epimerase: galM, MPHASIOC01_002163.
beta-D-Glucose <=> beta-D-Glucose 6-phosphate. ATP + beta-D-Glucose <=> ADP + beta-D-Glucose 6-phosphate (R01600, EC 2.7.1.2). Catalysed by glucokinase: glk.
alpha-D-Glucose 6-phosphate <=> alpha-D-Glucose. Protein N(pi)-phospho-L-histidine + D-Glucose <=> Protein histidine + alpha-D-Glucose 6-phosphate (R02738, EC 2.7.1.199). Catalysed by sugar PTS system EIIA component: crr (MPHASIOC01_002729); glucose PTS system EIICB or EIICBA component: ptsG (MPHASIOC01_000849); maltose/glucose PTS system EIICB component: MPHASIOC01_004024, malX (MPHASIOC01_005089).
CTP <=> CMP. CTP + H2O <=> CMP + Diphosphate (R00515, EC 3.6.1.65, 3.6.1.9, 3.6.1.-). Catalysed by nucleoside triphosphate diphosphatase: mazG; nucleoside triphosphate pyrophosphatase: MPHASIOC01_003733; (d)CTP diphosphatase: MPHASIOC01_001005.
CMP <=> Cytosine. CMP + H2O <=> Cytosine + D-Ribose 5-phosphate (R00510, EC 3.2.2.10). Catalysed by pyrimidine/purine-5'-nucleotide nucleosidase: ppnN.
CMP <=> Cytidine. CMP + H2O <=> Cytidine + Orthophosphate (R00511, EC 3.1.3.5, 3.1.3.-). Catalysed by 5'-nucleotidase: MPHASIOC01_003914; 5'/3'-nucleotidase: surE; pyrimidine 5'-nucleotidase: yjjG (MPHASIOC01_004692).
Cytidine <=> Uridine. Cytidine + H2O <=> Uridine + Ammonia (R01878, EC 3.5.4.5). Catalysed by cytidine deaminase: cdd (MPHASIOC01_002447).
Uridine <=> Uracil. Uridine + H2O <=> Uracil + D-Ribose (R01080, EC 3.2.2.3, 3.2.2.8). Catalysed by non-specific riboncleoside hydrolase: rihC (MPHASIOC01_004562).
Uracil <=> Cytosine. Cytosine + H2O <=> Uracil + Ammonia (R00974, EC 3.5.4.1). Catalysed by cytosine/creatinine deaminase: MPHASIOC01_003828.
Cytidine <=> Cytosine. Cytidine + H2O <=> Cytosine + D-Ribose (R02137, EC 3.2.2.8). Catalysed by non-specific riboncleoside hydrolase: rihC.
Cytidine <=> Cytosine. Cytidine + Orthophosphate <=> Cytosine + alpha-D-Ribose 1-phosphate (R02296, EC 2.4.2.2). Catalysed by purine/pyrimidine-nucleoside phosphorylase: ppnP.
CMP <=> Cytidine. ATP + Cytidine <=> ADP + CMP (R00513, EC 2.7.1.48). Catalysed by uridine kinase: udk (MPHASIOC01_002316).
CMP <=> Cytidine. UTP + Cytidine <=> UDP + CMP (R00516). Catalysed by uridine kinase: udk.
CMP <=> Cytidine. GTP + Cytidine <=> GDP + CMP (R00517, EC 2.7.1.48). Catalysed by uridine kinase: udk.
CMP <=> Cytidine. dATP + Cytidine <=> dADP + CMP (R01548). Catalysed by uridine kinase: udk.
CMP <=> Cytidine. dGTP + Cytidine <=> dGDP + CMP (R02091). Catalysed by uridine kinase: udk.
CMP <=> Cytidine. dCTP + Cytidine <=> dCDP + CMP (R02371). Catalysed by uridine kinase: udk.
CMP <=> Cytidine. dUTP + Cytidine <=> dUDP + CMP (R02372). Catalysed by uridine kinase: udk.
CDP <=> CMP. ATP + CMP <=> ADP + CDP (R00512, EC 2.7.4.25). Catalysed by CMP/dCMP kinase: cmk (MPHASIOC01_000593).
dCTP <=> dCMP. dCTP + H2O <=> dCMP + Diphosphate (R01668, EC 3.6.1.65). Catalysed by (d)CTP diphosphatase: MPHASIOC01_001005.
dCTP <=> dUTP. dCTP + H2O <=> dUTP + Ammonia (R02325, EC 3.5.4.13). Catalysed by dCTP deaminase: dcd (MPHASIOC01_002315).
dUDP <=> dUMP. ATP + dUMP <=> ADP + dUDP (R02098, EC 2.7.4.9). Catalysed by dTMP kinase: tmk.
dUTP <=> UTP. UTP + Formate <=> dUTP + CO2 + H2O (R11635, EC 1.1.98.6). Catalysed by ribonucleoside-triphosphate reductase (formate): nrdD.
CTP <=> dCTP. CTP + Formate <=> dCTP + CO2 + H2O (R11636, EC 1.1.98.6). Catalysed by ribonucleoside-triphosphate reductase (formate): nrdD.
D-Lysine <=> 6-Amino-2-oxohexanoate. D-Lysine + 2-Oxo acid <=> 6-Amino-2-oxohexanoate + D-Amino acid (R02851, EC 2.6.1.21). Catalysed by D-alanine transaminase: MPHASIOC01_002084.
L-Serine <=> D-Serine (R00589, EC 5.1.1.10). Catalysed by amino-acid racemase: MPHASIOC01_003252.
D-Serine <=> Pyruvate. D-Serine <=> Pyruvate + Ammonia (R00221, EC 4.3.1.18). Catalysed by D-serine dehydratase: MPHASIOC01_004712.
L-Serine <=> Dehydroalanine. L-Serine <=> Dehydroalanine + H2O (R00590, EC 4.3.1.17). Catalysed by L-serine dehydratase: sdaA, MPHASIOC01_002675.
L-Serine <=> 5,10-Methylenetetrahydromethanopterin. L-Serine + 5,6,7,8-Tetrahydromethanopterin <=> 5,10-Methylenetetrahydromethanopterin + Glycine + H2O (R09099, EC 2.1.2.1). Catalysed by glycine hydroxymethyltransferase: glyA.
D-Glycerate <=> 2-Hydroxy-3-oxopropanoate. D-Glycerate + NAD+ <=> 2-Hydroxy-3-oxopropanoate + NADH + H+ (R01745, EC 1.1.1.60). Catalysed by 2-hydroxy-3-oxopropionate reductase: garR (MPHASIOC01_003644).
D-Glycerate <=> 2-Hydroxy-3-oxopropanoate. D-Glycerate + NADP+ <=> 2-Hydroxy-3-oxopropanoate + NADPH + H+ (R01747, EC 1.1.1.60). Catalysed by 2-hydroxy-3-oxopropionate reductase: garR.
Chitobiose <=> N-Acetyl-D-glucosamine. Chitobiose + H2O <=> 2 N-Acetyl-D-glucosamine (R00022, EC 3.2.1.52). Catalysed by beta-N-acetylhexosaminidase: nagZ (MPHASIOC01_000854).
Uroporphyrinogen I <=> Coproporphyrinogen I. Uroporphyrinogen I <=> Coproporphyrinogen I + 4 CO2 (R04972, EC 4.1.1.37). Catalysed by uroporphyrinogen decarboxylase: hemE.
Heme <=> Heme O. Heme + H2O + trans,trans-Farnesyl diphosphate <=> Heme O + Diphosphate (R07411, EC 2.5.1.141). Catalysed by heme o synthase: cyoE (MPHASIOC01_004182).
Hydroxyproline <=> L-1-Pyrroline-3-hydroxy-5-carboxylate. Hydroxyproline + NAD+ <=> L-1-Pyrroline-3-hydroxy-5-carboxylate + NADH + H+ (R03291, EC 1.5.1.2). Catalysed by pyrroline-5-carboxylate reductase: MPHASIOC01_000339, proC.
Hydroxyproline <=> L-1-Pyrroline-3-hydroxy-5-carboxylate. Hydroxyproline + NADP+ <=> L-1-Pyrroline-3-hydroxy-5-carboxylate + NADPH + H+ (R03293, EC 1.5.1.2). Catalysed by pyrroline-5-carboxylate reductase: MPHASIOC01_000339, proC.
alpha-D-Ribose 1-phosphate <=> D-Ribose 5-phosphate (R01057, EC 5.4.2.2, 5.4.2.7). Catalysed by phosphoglucomutase: pgm; phosphopentomutase: deoB (MPHASIOC01_004598).
UMP <=> UTP. UTP + H2O <=> UMP + Diphosphate (R00662, EC 3.6.1.9, 3.6.1.-). Catalysed by nucleoside triphosphate diphosphatase: mazG; nucleoside triphosphate pyrophosphatase: MPHASIOC01_003733; UTP pyrophosphatase: MPHASIOC01_003618.
UMP <=> Uridine. UMP + H2O <=> Uridine + Orthophosphate (R00963, EC 3.1.3.5, 3.1.3.-). Catalysed by 5'-nucleotidase: MPHASIOC01_003914; 5'/3'-nucleotidase: surE; pyrimidine 5'-nucleotidase: yjjG.
UMP <=> Uracil. UMP + Diphosphate <=> Uracil + 5-Phospho-alpha-D-ribose 1-diphosphate (R00966, EC 2.4.2.9). Catalysed by uracil phosphoribosyltransferase: upp (MPHASIOC01_002782).
UMP <=> Uridine. UTP + Uridine <=> UDP + UMP (R00967). Catalysed by uridine kinase: udk.
UMP <=> Uridine. GTP + Uridine <=> GDP + UMP (R00968, EC 2.7.1.48). Catalysed by uridine kinase: udk.
UMP <=> Uridine. ITP + Uridine <=> IDP + UMP (R00970). Catalysed by uridine kinase: udk.
UMP <=> Uridine. dGTP + Uridine <=> dGDP + UMP (R01880). Catalysed by uridine kinase: udk.
UMP <=> Uridine. dTTP + Uridine <=> dTDP + UMP (R02097). Catalysed by uridine kinase: udk.
UMP <=> Uridine. dCTP + Uridine <=> dCDP + UMP (R02327). Catalysed by uridine kinase: udk.
UMP <=> Uridine. dUTP + Uridine <=> dUDP + UMP (R02332). Catalysed by uridine kinase: udk.
UMP <=> Uracil. UMP + H2O <=> Uracil + D-Ribose 5-phosphate (R12955, EC 3.2.2.10). Catalysed by pyrimidine/purine-5'-nucleotide nucleosidase: ppnN.
Riboflavin <=> FMN. FMN + H2O <=> Riboflavin + Orthophosphate (R00548, EC 3.1.3.102, 3.1.3.2). Catalysed by 4-phytase / acid phosphatase: MPHASIOC01_000055; acid phosphatase (class B): aphA (MPHASIOC01_005095); FMN hydrolase / 5-amino-6-(5-phospho-D-ribitylamino)uracil phosphatase: yigB.
Thiamin diphosphate <=> Thiamin monophosphate. Thiamin diphosphate + H2O <=> Thiamin monophosphate + Orthophosphate (R00615, EC 3.6.1.-). Catalysed by ribosome biogenesis GTPase / thiamine phosphate phosphatase: rsgA.
Thiamin diphosphate <=> Thiamin triphosphate. Thiamin diphosphate + ADP <=> Thiamin triphosphate + AMP (R11319, EC 2.7.4.3). Catalysed by adenylate kinase: adk.
Inositol 1-phosphate <=> myo-Inositol. Inositol 1-phosphate + H2O <=> myo-Inositol + Orthophosphate (R01185, EC 3.1.3.25). Catalysed by myo-inositol-1(or 4)-monophosphatase: suhB, MPHASIOC01_003458.
Menaquinone <=> Menaquinol. Menaquinone + H+ + NADH <=> Menaquinol + NAD+ (R02964, EC 1.6.5.2). Catalysed by NAD(P)H dehydrogenase (quinone): MPHASIOC01_003145; NAD(P)H dehydrogenase (quinone): MPHASIOC01_000113; NAD(P)H dehydrogenase (quinone): MPHASIOC01_004911.
2-Polyprenyl-6-methoxyphenol <=> 2-Polyprenyl-6-methoxy-1,4-benzoquinone. 2-Polyprenyl-6-methoxyphenol + Oxygen <=> 2-Polyprenyl-6-methoxy-1,4-benzoquinone + H2O (R08773, EC 1.14.13.-). Catalysed by 2-octaprenyl-6-methoxyphenol hydroxylase: ubiH.
2-Polyprenyl-6-methoxy-1,4-benzoquinone <=> 2-Polyprenyl-3-methyl-6-methoxy-1,4-benzoquinone. 2-Polyprenyl-6-methoxy-1,4-benzoquinone + S-Adenosyl-L-methionine <=> 2-Polyprenyl-3-methyl-6-methoxy-1,4-benzoquinone + S-Adenosyl-L-homocysteine (R08774). Catalysed by demethylmenaquinone methyltransferase / 2-methoxy-6-polyprenyl-1,4-benzoquinol methylase: ubiE.
2-Polyprenyl-3-methyl-6-methoxy-1,4-benzoquinone <=> 2-Polyprenyl-3-methyl-5-hydroxy-6-methoxy-1,4-benzoquinone. 2-Polyprenyl-3-methyl-6-methoxy-1,4-benzoquinone + Reduced acceptor + Oxygen <=> 2-Polyprenyl-3-methyl-5-hydroxy-6-methoxy-1,4-benzoquinone + Acceptor + H2O (R08775, EC 1.14.13.-). Catalysed by 3-demethoxyubiquinol 3-hydroxylase: ubiF.
Links Ubiquinol and Ubiquinone. 2 Ubiquinol + Oxygen + 4 H+ <=> 2 Ubiquinone + 2 H2O + 4 H+ (R11325, EC 7.1.1.7). Catalysed by cytochrome bd ubiquinol oxidase subunit I: cydA (MPHASIOC01_000406), MPHASIOC01_001288; cytochrome bd ubiquinol oxidase subunit II: cydB (MPHASIOC01_000407), cydB (MPHASIOC01_001289).
Links Ubiquinol and Ubiquinone. 2 Ubiquinol + Oxygen + 8 H+ <=> 2 Ubiquinone + 2 H2O + 8 H+ (R11335, EC 7.1.1.3). Catalysed by cytochrome o ubiquinol oxidase subunit II: cyoA (MPHASIOC01_004178); cytochrome o ubiquinol oxidase subunit I: cyoB (MPHASIOC01_004179).
L-Homocysteine <=> L-Methionine. S-Methyl-L-methionine + L-Homocysteine <=> 2 L-Methionine (R11063, EC 2.1.1.10). Catalysed by homocysteine S-methyltransferase: mmuM (MPHASIOC01_004226).
meso-2,6-Diaminoheptanedioate <=> UDP-N-acetylmuramoyl-L-alanyl-gamma-D-glutamyl-meso-2,6-diaminopimelate. ATP + UDP-N-acetylmuramoyl-L-alanyl-D-glutamate + meso-2,6-Diaminoheptanedioate <=> ADP + Orthophosphate + UDP-N-acetylmuramoyl-L-alanyl-gamma-D-glutamyl-meso-2,6-diaminopimelate (R02788, EC 6.3.2.13). Catalysed by UDP-N-acetylmuramoyl-L-alanyl-D-glutamate--2,6-diaminopimelate ligase: murE (MPHASIOC01_004520).
UDP-N-acetylmuramoyl-L-alanyl-gamma-D-glutamyl-meso-2,6-diaminopimelate <=> UDP-N-acetylmuramoyl-L-alanyl-D-glutamyl-6-carboxy-L-lysyl-D-alanyl-D-alanine. ATP + UDP-N-acetylmuramoyl-L-alanyl-gamma-D-glutamyl-meso-2,6-diaminopimelate + D-Alanyl-D-alanine <=> ADP + Orthophosphate + UDP-N-acetylmuramoyl-L-alanyl-D-glutamyl-6-carboxy-L-lysyl-D-alanyl-D-alanine (R04617, EC 6.3.2.10). Catalysed by UDP-N-acetylmuramoyl-tripeptide--D-alanyl-D-alanine ligase: murF (MPHASIOC01_004519).
UDP-N-acetylmuramoyl-L-alanyl-D-glutamyl-6-carboxy-L-lysyl-D-alanyl-D-alanine <=> Undecaprenyl-diphospho-N-acetylmuramoyl-L-alanyl-D-glutamyl-meso-2,6-diaminopimeloyl-D-alanyl-D-alanine. UDP-N-acetylmuramoyl-L-alanyl-D-glutamyl-6-carboxy-L-lysyl-D-alanyl-D-alanine + di-trans,poly-cis-Undecaprenyl phosphate <=> UMP + Undecaprenyl-diphospho-N-acetylmuramoyl-L-alanyl-D-glutamyl-meso-2,6-diaminopimeloyl-D-alanyl-D-alanine (R05630, EC 2.7.8.13). Catalysed by phospho-N-acetylmuramoyl-pentapeptide-transferase: mraY (MPHASIOC01_004518).
Undecaprenyl-diphospho-N-acetylmuramoyl-L-alanyl-D-glutamyl-meso-2,6-diaminopimeloyl-D-alanyl-D-alanine <=> Undecaprenyl-diphospho-N-acetylmuramoyl-(N-acetylglucosamine)-L-alanyl-D-glutamyl-meso-2,6-diaminopimeloyl-D-alanyl-D-alanine. Undecaprenyl-diphospho-N-acetylmuramoyl-L-alanyl-D-glutamyl-meso-2,6-diaminopimeloyl-D-alanyl-D-alanine + UDP-N-acetyl-alpha-D-glucosamine <=> Undecaprenyl-diphospho-N-acetylmuramoyl-(N-acetylglucosamine)-L-alanyl-D-glutamyl-meso-2,6-diaminopimeloyl-D-alanyl-D-alanine + UDP (R05032, EC 2.4.1.227). Catalysed by UDP-N-acetylglucosamine--N-acetylmuramyl-(pentapeptide) pyrophosphoryl-undecaprenol N-acetylglucosamine transferase: murG (MPHASIOC01_004515).
UDP-glucose <=> D-Glucose 1-phosphate. UDP-glucose + H2O <=> UMP + D-Glucose 1-phosphate (R00287, EC 3.6.1.9). Catalysed by nucleoside triphosphate diphosphatase: mazG.
Sucrose <=> D-Glucose + D-Fructose. Sucrose + H2O <=> D-Fructose + D-Glucose (R00801, EC 3.2.1.20, 3.2.1.26). Catalysed by alpha-glucosidase: MPHASIOC01_000521, malZ (MPHASIOC01_004189); beta-fructofuranosidase: MPHASIOC01_000306.
alpha,alpha-Trehalose <=> D-Glucose. alpha,alpha-Trehalose + H2O <=> 2 D-Glucose (R00010, EC 3.2.1.28). Catalysed by alpha,alpha-trehalase: treA (MPHASIOC01_001463).
UDP-glucose <=> alpha,alpha'-Trehalose 6-phosphate. UDP-glucose + alpha-D-Glucose 6-phosphate <=> UDP + alpha,alpha'-Trehalose 6-phosphate (R02737, EC 2.4.1.15). Catalysed by trehalose 6-phosphate synthase: otsA (MPHASIOC01_001577).
alpha,alpha'-Trehalose 6-phosphate <=> D-Glucose. H2O + alpha,alpha'-Trehalose 6-phosphate <=> D-Glucose + D-Glucose 6-phosphate (R00837, EC 3.2.1.122, 3.2.1.93). Catalysed by trehalose-6-phosphate hydrolase: treC (MPHASIOC01_004872); maltose-6'-phosphate glucosidase: MPHASIOC01_004777.
alpha,alpha'-Trehalose 6-phosphate <=> alpha,alpha-Trehalose. alpha,alpha'-Trehalose 6-phosphate + H2O <=> alpha,alpha-Trehalose + Orthophosphate (R02778, EC 3.1.3.12). Catalysed by trehalose 6-phosphate phosphatase: otsB (MPHASIOC01_001578).
UDP-glucose <=> Cellulose. UDP-glucose + Cellulose <=> UDP + Cellulose (R02889, EC 2.4.1.12). Catalysed by cellulose synthase (UDP-forming): bcsA (MPHASIOC01_000141), bcsA (MPHASIOC01_000278), bcsA (MPHASIOC01_000288).
Cellobiose <=> D-Glucose. Cellobiose + H2O <=> 2 D-Glucose (R00306, EC 3.2.1.21). Catalysed by beta-glucosidase: MPHASIOC01_001062, bglX.
Cellodextrin <=> Cellobiose. Cellodextrin + (n-2) H2O <=> (n-2) D-Glucose + Cellobiose (R02887, EC 3.2.1.21). Catalysed by beta-glucosidase: MPHASIOC01_001062, bglX.
beta-D-Glucoside <=> D-Glucose. beta-D-Glucoside + H2O <=> D-Glucose + ROH (R03527, EC 3.2.1.21). Catalysed by beta-glucosidase: MPHASIOC01_001062, bglX.
D-Glucarate <=> 5-Dehydro-4-deoxy-D-glucarate. D-Glucarate <=> 5-Dehydro-4-deoxy-D-glucarate + H2O (R02752, EC 4.2.1.40). Catalysed by glucarate dehydratase: gudD (MPHASIOC01_003203).
5-Dehydro-4-deoxy-D-glucarate <=> 2-Hydroxy-3-oxopropanoate. 5-Dehydro-4-deoxy-D-glucarate <=> Pyruvate + 2-Hydroxy-3-oxopropanoate (R02754, EC 4.1.2.20). Catalysed by 2-dehydro-3-deoxyglucarate aldolase: garL.
D-Glucarate <=> 2-Dehydro-3-deoxy-D-glucarate. D-Glucarate <=> 2-Dehydro-3-deoxy-D-glucarate + H2O (R08056, EC 4.2.1.40). Catalysed by glucarate dehydratase: gudD.
3-Dehydro-L-gulonate <=> (4R,5S)-4,5,6-Trihydroxy-2,3-dioxohexanoate. 3-Dehydro-L-gulonate + NAD+ <=> (4R,5S)-4,5,6-Trihydroxy-2,3-dioxohexanoate + NADH + H+ (R02637, EC 1.1.1.130). Catalysed by 3-dehydro-L-gulonate 2-dehydrogenase: yiaK (MPHASIOC01_000127).
3-Dehydro-L-gulonate <=> (4R,5S)-4,5,6-Trihydroxy-2,3-dioxohexanoate. 3-Dehydro-L-gulonate + NADP+ <=> (4R,5S)-4,5,6-Trihydroxy-2,3-dioxohexanoate + NADPH + H+ (R02639, EC 1.1.1.130). Catalysed by 3-dehydro-L-gulonate 2-dehydrogenase: yiaK.
3-Dehydro-L-gulonate <=> 3-Dehydro-L-gulonate 6-phosphate. 3-Dehydro-L-gulonate + ATP <=> 3-Dehydro-L-gulonate 6-phosphate + ADP (R07127, EC 2.7.1.53). Catalysed by L-xylulokinase: MPHASIOC01_000123.
L-Xylulose <=> L-Xylulose 5-phosphate. ATP + L-Xylulose <=> ADP + L-Xylulose 5-phosphate (R01901, EC 2.7.1.53). Catalysed by L-xylulokinase: MPHASIOC01_000123.
L-Xylulose <=> L-Xylulose 1-phosphate. ATP + L-Xylulose <=> ADP + L-Xylulose 1-phosphate (R01902, EC 2.7.1.5). Catalysed by rhamnulokinase: rhaB (MPHASIOC01_000208).
L-Xylulose 1-phosphate <=> Glycolaldehyde. L-Xylulose 1-phosphate <=> Glycerone phosphate + Glycolaldehyde (R01785, EC 4.1.2.19). Catalysed by rhamnulose-1-phosphate aldolase: rhaD (MPHASIOC01_000206).
L-Arabinose <=> L-Ribulose (R01761, EC 5.3.1.4). Catalysed by L-arabinose isomerase: araA (MPHASIOC01_004543).
O-Succinyl-L-homoserine <=> 2-Oxobutanoate. O-Succinyl-L-homoserine + H2O <=> 2-Oxobutanoate + Succinate + Ammonia (R00999, EC 2.5.1.48). Catalysed by cystathionine gamma-synthase: metB.
O-Succinyl-L-homoserine <=> L-Homocysteine. O-Succinyl-L-homoserine + Hydrogen sulfide <=> L-Homocysteine + Succinate (R01288, EC 2.5.1.48). Catalysed by cystathionine gamma-synthase: metB.
Indolepyruvate <=> Indole-3-acetaldehyde. Indolepyruvate <=> Indole-3-acetaldehyde + CO2 (R01974, EC 4.1.1.74). Catalysed by indolepyruvate decarboxylase: MPHASIOC01_002683.
(Indol-3-yl)acetamide <=> Indole-3-acetate. (Indol-3-yl)acetamide + H2O <=> Indole-3-acetate + Ammonia (R03096, EC 3.5.1.4). Catalysed by amidase: MPHASIOC01_005148.
3-Hydroxyanthranilate <=> Cinnavalininate. 2 3-Hydroxyanthranilate + 4 Oxygen <=> Cinnavalininate + 2 Superoxide + 2 Hydrogen peroxide + 2 H+ (R02670, EC 1.11.1.21). Catalysed by catalase-peroxidase: katG.
Nicotinate D-ribonucleotide <=> Nicotinate. Nicotinate D-ribonucleotide + Diphosphate + ADP + Orthophosphate <=> Nicotinate + 5-Phospho-alpha-D-ribose 1-diphosphate + ATP + H2O + H+ (R01724, EC 6.3.4.21). Catalysed by nicotinate phosphoribosyltransferase: pncB (MPHASIOC01_000614).
Nicotinate <=> Nicotinamide. Nicotinamide + H2O <=> Nicotinate + Ammonia (R01268, EC 3.5.1.19). Catalysed by nicotinamidase/pyrazinamidase: pncA (MPHASIOC01_000998).
Nicotinate D-ribonucleotide <=> Deamino-NAD+. Deamino-NAD+ + H2O <=> AMP + Nicotinate D-ribonucleotide (R03004, EC 3.6.1.22, 3.6.1.9). Catalysed by NAD+ diphosphatase: nudC (MPHASIOC01_005170); nucleoside triphosphate diphosphatase: mazG.
Nicotinate D-ribonucleotide <=> Nicotinate D-ribonucleoside. Nicotinate D-ribonucleotide + H2O <=> Nicotinate D-ribonucleoside + Orthophosphate (R03346, EC 3.1.3.5). Catalysed by 5'-nucleotidase: MPHASIOC01_003914; 5'/3'-nucleotidase: surE.
Nicotinate D-ribonucleoside <=> Nicotinate. Nicotinate D-ribonucleoside + Orthophosphate <=> Nicotinate + alpha-D-Ribose 1-phosphate + H+ (R02295, EC 2.4.2.1). Catalysed by purine-nucleoside phosphorylase: deoD.
NAD+ <=> NADP+. ATP + NAD+ <=> ADP + NADP+ (R00104, EC 2.7.1.23). Catalysed by NAD+ kinase: nadK (MPHASIOC01_002895).
NAD+ <=> NADP+. NADPH + NAD+ <=> NADP+ + NADH (R00112, EC 1.6.1.1). Catalysed by NAD(P) transhydrogenase: sthA (MPHASIOC01_005290).
NAD+ <=> Nicotinamide. NAD+ + Histone N6-acetyl-L-lysine + H2O <=> Nicotinamide + Histone-L-lysine + O-Acetyl-ADP-ribose + H+ (R10633, EC 2.3.1.286). Catalysed by NAD-dependent protein deacetylase/lipoamidase: cobB (MPHASIOC01_000887).
NAD+ <=> Nicotinamide. NAD+ + Protein N6-acetyl-L-lysine + H2O <=> Nicotinamide + Protein lysine + O-Acetyl-ADP-ribose + H+ (R10634, EC 2.3.1.286). Catalysed by NAD-dependent protein deacetylase/lipoamidase: cobB.
NAD+ <=> NADP+. NADPH + NAD+ + H+ <=> NADP+ + NADH + H+ (R13176, EC 7.1.1.1). Catalysed by proton-translocating NAD(P)+ transhydrogenase subunit alpha: pntA (MPHASIOC01_001129); proton-translocating NAD(P)+ transhydrogenase subunit beta: pntB (MPHASIOC01_001130).
dGDP <=> dGTP. dGTP + Pyruvate <=> dGDP + Phosphoenolpyruvate (R01858, EC 2.7.1.40). Catalysed by pyruvate kinase: pykF, pyk.
dGDP <=> dGMP. ATP + dGMP <=> ADP + dGDP (R02090, EC 2.7.4.8). Catalysed by guanylate kinase: gmk.
dCDP <=> dCMP. ATP + dCMP <=> ADP + dCDP (R01665, EC 2.7.4.25). Catalysed by CMP/dCMP kinase: cmk.
2-(alpha-D-Mannosyl)-3-phosphoglycerate <=> 2-O-(alpha-D-Mannosyl)-D-glycerate. 2-(alpha-D-Mannosyl)-3-phosphoglycerate + H2O <=> 2-O-(alpha-D-Mannosyl)-D-glycerate + Orthophosphate (R05790, EC 3.1.3.70). Catalysed by mannosyl-3-phosphoglycerate phosphatase: MPHASIOC01_001650.
L-Alanine <=> D-Alanine (R00401, EC 5.1.1.1). Catalysed by alanine racemase: dadX (MPHASIOC01_001468), alr (MPHASIOC01_005097).
Formate <=> CO2. Formate + NAD+ <=> H+ + CO2 + NADH (R00519, EC 1.17.1.9). Catalysed by formate dehydrogenase major subunit: fdnG (MPHASIOC01_000201); formate dehydrogenase iron-sulfur subunit: fdxH (MPHASIOC01_000200), fdxH (MPHASIOC01_001659); formate dehydrogenase subunit gamma: fdoI (MPHASIOC01_000199), fdoI (MPHASIOC01_001658).
L-Citrulline <=> L-Arginine. L-Arginine + H2O <=> L-Citrulline + Ammonia (R00552, EC 3.5.3.6). Catalysed by arginine deiminase: arcA (MPHASIOC01_004861).
4-Guanidinobutanamide <=> 4-Guanidinobutanoate. 4-Guanidinobutanamide + H2O <=> 4-Guanidinobutanoate + Ammonia (R03180, EC 3.5.1.4). Catalysed by amidase: MPHASIOC01_005148.
4-Guanidinobutanoate <=> 4-Aminobutanoate. 4-Guanidinobutanoate + H2O <=> 4-Aminobutanoate + Urea (R01990, EC 3.5.3.7). Catalysed by guanidinobutyrase: speB (MPHASIOC01_004277).
L-Arginine <=> D-Arginine (R00567, EC 5.1.1.10). Catalysed by amino-acid racemase: MPHASIOC01_003252.
D-Arginine <=> 5-Guanidino-2-oxopentanoate. D-Arginine + 2-Oxo acid <=> 5-Guanidino-2-oxopentanoate + D-Amino acid (R02924, EC 2.6.1.21). Catalysed by D-alanine transaminase: MPHASIOC01_002084.
Indole <=> L-Tryptophan. L-Serine + Indole <=> L-Tryptophan + H2O (R00674, EC 4.2.1.20). Catalysed by tryptophan synthase alpha chain: trpA; tryptophan synthase beta chain: trpB.
